One subsystem of Lactobacillus_delbrueckii_subsp_bulgaricus_ATCC_BAA_365 (opencobra/cobratoolbox), a genome-scale metabolic model of Lactobacillus delbrueckii: 6 reactions and 3 genes.

reaction | equation | compartment | EC | gene rule | PMID
4-Hydroxy-L-threonine synthase | H2O + O-Phospho-4-hydroxy-L-threonine -> 4-Hydroxy-L-threonine + phosphate | cytosol | 4.2.3, 4.2.3.1 | 321956.5.peg.1406 | -
4-hydroxythreonine-4-phosphate dehydrogenase | 2-Amino-3-oxo-4-phosphonooxybutyrate + H+ -> 3-Amino-2-oxopropyl phosphate + CO2 | cytosol | - | - | -
Erythrose 4-phosphate dehydrogenase | D-Erythrose 4-phosphate + H2O + NAD+ <-> 4-Phospho-D-erythronate + 2 H+ + NADH | cytosol | 1.2.1.72 | 321956.5.peg.504 | -
Pyridoxamine Kinase | ATP + Pyridoxamine -> ADP + H+ + Pyridoxamine 5-phosphate | cytosol | 2.7.1.35 | 321956.5.peg.28 | -
Pyridoxal Kinase | ATP + Pyridoxal -> ADP + H+ + Pyridoxal 5-phosphate | cytosol | 2.7.1.35 | 321956.5.peg.28 | -
Pyridoxine Kinase | ATP + Pyridoxine -> ADP + H+ + Pyridoxine 5-phosphate | cytosol | 2.7.1.35 | 321956.5.peg.28 | -

Genes: 321956.5.peg.1406, 321956.5.peg.504, 321956.5.peg.28

Subsystem: Vitamin B6 metabolism